72759.16 (emmamglass/PATHGENN): Glyoxylate and dicarboxylate metabolism
Organism: Staphylococcus aureus
6 reactions and 17 genes.
The model file names no subsystems; reactions are grouped by the subsystem or pathway that their identifiers have in BiGG, VMH, KEGG or MetaCyc, so a group may be only a fragment of its pathway.
Gene identifiers with a prefix, such as snl:BJD96_01255, appear to be sequence matches in KEGG and can belong to other species.

- Tetrahydrofolate + NAD + Glycine ⇌ 5-10-Methylenetetrahydrofolate + NADH + CO2 + NH3 in the cytosol. Aminomethyltransferase (EC 1.4.4.2, 1.8.1.4, 2.1.2.10), encoded by snl:BJD96_01255 or sau:SA0946 or sau:SA1367 or sau:SA0760 or sau:SA1365 or sau:SA1349 or sau:SA1366.
- 2-Phosphoglycolate + H2O → Glycolate + Phosphate in the cytosol. Phosphoglycolate Phosphatase, Glyoxysomal (EC 3.1.3.18), encoded by sav:SAV0572 or sau:SA0513 or ccel:CCDG5_1790.
- NAD + Glycolate ⇌ Glyoxalate + NADH + H+ in the cytosol. Glycolate dehydrogenase (NAD) (EC 1.1.1.26, 1.1.1.29, 1.1.99.14), encoded by sav:SAV0930 or sam:MW2224.
- NADP + Glycolate ⇌ NADPH + Glyoxalate + H+ in the cytosol. Glyoxylate Reductase (Nadp+) (EC 1.1.1.26, 1.1.1.79), encoded by bpf:BpOF4_16080.
- 2 H2O2 → 2 H2O + O2 in the cytosol. CAT (EC 1.11.1.21, 1.11.1.6), encoded by sau:SA1170 or rsa:RSal33209_0845.
- NAD + Formate → NADH + CO2 in the cytosol. Nad+ Oxidoreductase (EC 1.17.1.9, 1.2.1.2), encoded by saut:SAI1T1_2001270 or saud:CH52_07425.

Genes: snl:BJD96_01255, sau:SA0946, sau:SA1367, sau:SA0760, sau:SA1365, sau:SA1349, sau:SA1366, sav:SAV0572, sau:SA0513, ccel:CCDG5_1790, sau:SA1170, rsa:RSal33209_0845, sav:SAV0930, sam:MW2224, saut:SAI1T1_2001270, saud:CH52_07425, bpf:BpOF4_16080